# Biosynthesis of secondary metabolites - Muntiacus reevesi (Reeves' muntjac) (part 3 of 3)
KEGG pathway mree01110
Organism: Muntiacus reevesi (Reeves' muntjac) (Eukaryotes > Animals > Mammals > Artiodactyla)
Projected from a reference pathway through KEGG orthologs, so not all of it need apply to this organism.

Further reactions:
* N6-(L-1,3-Dicarboxypropyl)-L-lysine <=> L-Lysine. N6-(L-1,3-Dicarboxypropyl)-L-lysine + NADP+ + H2O <=> L-Lysine + 2-Oxoglutarate + NADPH + H+ (R00716, EC 1.5.1.8). Catalysed by alpha-aminoadipic semialdehyde synthase: AASS.
* L-2-Aminoadipate <=> L-2-Aminoadipate 6-semialdehyde. L-2-Aminoadipate 6-semialdehyde + NAD+ + H2O <=> L-2-Aminoadipate + NADH + H+ (R03102, EC 1.2.1.31). Catalysed by aldehyde dehydrogenase family 7 member A1: ALDH7A1.
* L-2-Aminoadipate <=> L-2-Aminoadipate 6-semialdehyde. L-2-Aminoadipate 6-semialdehyde + NADP+ + H2O <=> L-2-Aminoadipate + NADPH + H+ (R03103, EC 1.2.1.31). Catalysed by aldehyde dehydrogenase family 7 member A1: ALDH7A1.
* Cephalosporin C <=> (7R)-7-(5-Carboxy-5-oxopentanoyl)aminocephalosporinate. Cephalosporin C + H2O + Oxygen <=> (7R)-7-(5-Carboxy-5-oxopentanoyl)aminocephalosporinate + Ammonia + Hydrogen peroxide (R07400, EC 1.4.3.3). Catalysed by D-amino-acid oxidase: DAO (136145836).
* S-Adenosyl-L-methionine <=> S-Adenosylmethioninamine. S-Adenosyl-L-methionine + H+ <=> S-Adenosylmethioninamine + CO2 (R00178, EC 4.1.1.50). Catalysed by S-adenosylmethionine decarboxylase: AMD1 (136150926).
* L-Arginine <=> Urea + L-Ornithine. L-Arginine + H2O <=> L-Ornithine + Urea (R00551, EC 3.5.3.1). Catalysed by arginase: ARG1 (136163362), ARG2 (136171886).
* L-Arginine <=> L-Citrulline. 2 L-Arginine + 4 Oxygen + 3 NADPH + 3 H+ <=> 2 Nitric oxide + 2 L-Citrulline + 3 NADP+ + 4 H2O (R00557, EC 1.14.13.39). Catalysed by nitric-oxide synthase, brain: NOS1 (136145735); nitric-oxide synthase, inducible: NOS2 (136149257); nitric-oxide synthase, endothelial: NOS3 (136170875).
* L-Arginine <=> Agmatine. L-Arginine <=> Agmatine + CO2 (R00566, EC 4.1.1.19). Catalysed by arginine decarboxylase: AZIN2 (136163154).
* Propanoyl-CoA <=> (S)-Methylmalonyl-CoA. ATP + Propanoyl-CoA + HCO3- <=> ADP + Orthophosphate + (S)-Methylmalonyl-CoA (R01859, EC 6.4.1.3). Catalysed by propionyl-CoA carboxylase alpha subunit: PCCA (136144305); propionyl-CoA carboxylase beta subunit: PCCB (136173130).
* Isocitrate <=> 2-Oxoglutarate. Isocitrate + NAD+ <=> 2-Oxoglutarate + CO2 + NADH + H+ (R00709, EC 1.1.1.41). Catalysed by isocitrate dehydrogenase (NAD+): IDH3A (136147008), IDH3G (136153460), IDH3B (136159392).
* Isocitrate <=> Oxalosuccinate. Isocitrate + NADP+ <=> Oxalosuccinate + NADPH + H+ (R01899, EC 1.1.1.42). Catalysed by isocitrate dehydrogenase: IDH2 (136147430), IDH1 (136164956).
* Oxalosuccinate <=> 2-Oxoglutarate. Oxalosuccinate <=> 2-Oxoglutarate + CO2 (R00268, EC 1.1.1.42). Catalysed by isocitrate dehydrogenase: IDH2, IDH1.
* (S)-Malate <=> Fumarate. (S)-Malate <=> Fumarate + H2O (R01082, EC 4.2.1.2). Catalysed by fumarate hydratase, class II: FH (136168329).
* D-Glucose 1-phosphate <=> alpha-D-Glucose 6-phosphate (R00959, EC 5.4.2.2). Catalysed by phosphoglucomutase: PGM1 (136150853); phosphoglucomutase / phosphopentomutase: PGM2 (136147867).
* alpha-D-Glucose 6-phosphate <=> beta-D-Glucose 6-phosphate (R02739, EC 5.3.1.9). Catalysed by glucose-6-phosphate isomerase: GPI (136161178).
* beta-D-Glucose 6-phosphate <=> D-Glucono-1,5-lactone 6-phosphate. beta-D-Glucose 6-phosphate + NADP+ <=> D-Glucono-1,5-lactone 6-phosphate + NADPH + H+ (R02736, EC 1.1.1.363, 1.1.1.49). Catalysed by glucose-6-phosphate 1-dehydrogenase: G6PD (136154007); hexose-6-phosphate dehydrogenase: H6PD (136168402).
* D-Glucono-1,5-lactone 6-phosphate <=> 6-Phospho-D-gluconate. D-Glucono-1,5-lactone 6-phosphate + H2O <=> 6-Phospho-D-gluconate (R02035, EC 3.1.1.31). Catalysed by 6-phosphogluconolactonase: PGLS (136155579); hexose-6-phosphate dehydrogenase: H6PD.
* 6-Phospho-D-gluconate <=> D-Ribulose 5-phosphate. 6-Phospho-D-gluconate + NADP+ <=> D-Ribulose 5-phosphate + CO2 + NADPH + H+ (R01528, EC 1.1.1.44). Catalysed by 6-phosphogluconate dehydrogenase: PGD (136168389).
* 6-Phospho-D-gluconate <=> D-Ribulose 5-phosphate. 6-Phospho-D-gluconate + NAD+ <=> D-Ribulose 5-phosphate + CO2 + NADH + H+ (R10221, EC 1.1.1.343). Catalysed by 6-phosphogluconate dehydrogenase: PGD.
* beta-D-Glucose 6-phosphate <=> D-Glucono-1,5-lactone 6-phosphate. beta-D-Glucose 6-phosphate + NAD+ <=> D-Glucono-1,5-lactone 6-phosphate + NADH + H+ (R10907, EC 1.1.1.363). Catalysed by glucose-6-phosphate 1-dehydrogenase: G6PD.
* alpha-D-Glucose 6-phosphate <=> beta-D-Fructose 6-phosphate (R02740, EC 5.3.1.9). Catalysed by glucose-6-phosphate isomerase: GPI.
* alpha-D-Glucose 6-phosphate <=> D-Fructose 6-phosphate (R13199, EC 5.3.1.9). Catalysed by glucose-6-phosphate isomerase: GPI.
* D-Glucose 1-phosphate <=> D-Glucose 6-phosphate (R08639, EC 5.4.2.2). Catalysed by phosphoglucomutase: PGM1.
* D-Glucose 6-phosphate <=> D-Glucose. ATP + D-Glucose <=> ADP + D-Glucose 6-phosphate (R00299, EC 2.7.1.1, 2.7.1.2). Catalysed by hexokinase: HK1 (136159820), HKDC1 (136159821), HK2 (136164537), HK3 (136167224); glucokinase: GCK (136170326).
* D-Glucono-1,5-lactone <=> D-Gluconic acid. D-Glucono-1,5-lactone + H2O <=> D-Gluconic acid (R01519, EC 3.1.1.17). Catalysed by gluconolactonase: RGN (136153532).
* D-Gluconic acid <=> 6-Phospho-D-gluconate. ATP + D-Gluconic acid <=> ADP + 6-Phospho-D-gluconate (R01737, EC 2.7.1.12). Catalysed by gluconokinase: IDNK (136176281).
* D-Glucose 6-phosphate <=> D-Glucose. D-Glucose 6-phosphate + H2O <=> D-Glucose + Orthophosphate (R00303, EC 3.1.3.9). Catalysed by glucose-6-phosphatase: G6PC1 (136149185), G6PC3 (136149243), G6PC2 (136164236).
* D-Glucose 6-phosphate <=> D-Fructose 6-phosphate (R00771, EC 5.3.1.9). Catalysed by glucose-6-phosphate isomerase: GPI.
* D-Glucose 6-phosphate <=> 1D-myo-Inositol 3-phosphate (R07324, EC 5.5.1.4). Catalysed by myo-inositol-1-phosphate synthase: ISYNA1 (136155554).
* 1D-myo-Inositol 3-phosphate <=> myo-Inositol. 1D-myo-Inositol 3-phosphate + H2O <=> myo-Inositol + Orthophosphate (R01187, EC 3.1.3.25). Catalysed by myo-inositol-1(or 4)-monophosphatase: IMPA1 (136145019), IMPA2 (136166421).
* Starch <=> D-Glucose 1-phosphate. Starch + Orthophosphate <=> Amylose + D-Glucose 1-phosphate (R02111, EC 2.4.1.1). Catalysed by glycogen phosphorylase: PYGB (136159298), PYGM (136169696), PYGL (136172265); glycogen debranching enzyme: AGL (136148536).
* Starch <=> Maltose + Dextrin. Starch <=> Dextrin + Maltose (R02112, EC 3.2.1.1). Catalysed by alpha-amylase: 136148334.
* Maltodextrin <=> Maltose. Maltodextrin + H2O <=> Maltose (R11262, EC 3.2.1.1). Catalysed by alpha-amylase: 136148334.
* alpha,alpha-Trehalose <=> D-Glucose. alpha,alpha-Trehalose + H2O <=> 2 D-Glucose (R00010, EC 3.2.1.28). Catalysed by alpha,alpha-trehalase: TREH (136175950).
* Succinate <=> Succinyl-CoA. GTP + Succinate + CoA <=> GDP + Orthophosphate + Succinyl-CoA (R00432, EC 6.2.1.4). Catalysed by succinyl-CoA synthetase alpha subunit: SUCLG1 (136164308); succinyl-CoA synthetase beta subunit: SUCLA2 (136144275), SUCLG2 (136166693).
* Succinate <=> Succinyl-CoA. ITP + Succinate + CoA <=> IDP + Orthophosphate + Succinyl-CoA (R00727, EC 6.2.1.4). Catalysed by succinyl-CoA synthetase alpha subunit: SUCLG1; succinyl-CoA synthetase beta subunit: SUCLA2, SUCLG2.
* Succinate <=> Fumarate. Quinone + Succinate <=> Hydroquinone + Fumarate (R02164, EC 1.3.5.1). Catalysed by succinate dehydrogenase (ubiquinone) flavoprotein subunit: SDHA (136146646); succinate dehydrogenase (ubiquinone) iron-sulfur subunit: SDHB (136164637); succinate dehydrogenase (ubiquinone) cytochrome b560 subunit: SDHC (136176570); succinate dehydrogenase (ubiquinone) membrane anchor subunit: SDHD (136174568).
* L-Threonine <=> Glycine. L-Threonine <=> Glycine + Acetaldehyde (R00751, EC 4.1.2.48). Catalysed by threonine aldolase: 136150029.
* L-Threonine <=> 2-Oxobutanoate. L-Threonine <=> 2-Oxobutanoate + Ammonia (R00996, EC 4.3.1.19). Catalysed by L-serine/L-threonine ammonia-lyase: SDS, SDSL.
* Fe-coproporphyrin III <=> Coproporphyrin III. Fe-coproporphyrin III + 2 H+ <=> Coproporphyrin III + Fe2+ (R11329, EC 4.99.1.9). Catalysed by protoporphyrin/coproporphyrin ferrochelatase: FECH.
* Aminofructose 6-phosphate <=> Iminoerythrose 4-phosphate. Aminofructose 6-phosphate + D-Ribose 5-phosphate <=> Iminoerythrose 4-phosphate + Sedoheptulose 7-phosphate (R06590, EC 2.2.1.1). Catalysed by transketolase: TKTL2, TKTL1, TKT.
* Cadaverine <=> 5-Aminopentanal. Cadaverine + H2O + Oxygen <=> 5-Aminopentanal + Ammonia + Hydrogen peroxide (R06740, EC 1.4.3.21). Catalysed by primary-amine oxidase: AOC2, 136149554, 136149556, 136149557.
* AMP <=> ADP. ADP + H2O <=> AMP + Orthophosphate (R00122, EC 3.6.1.5). Catalysed by apyrase: ENTPD1, ENTPD8, ENTPD3.
* AMP <=> ADP. ATP + AMP <=> 2 ADP (R00127, EC 2.7.4.3). Catalysed by adenylate kinase: AK7 (136147106), AK5 (136150017), AK4 (136150770), AK8 (136162639), AK1 (136163754), AK2 (136164827); adenylate kinase: AK6 (136146732); adenylate/nucleoside-diphosphate kinase: AK9.
* AMP <=> IMP. AMP + H2O <=> IMP + Ammonia (R00181, EC 3.5.4.6). Catalysed by AMP deaminase: AMPD1 (136147219), AMPD2 (136147956), AMPD3 (136176058).
* IMP <=> 1-(5'-Phosphoribosyl)-5-formamido-4-imidazolecarboxamide. IMP + H2O <=> 1-(5'-Phosphoribosyl)-5-formamido-4-imidazolecarboxamide (R01127, EC 3.5.4.10). Catalysed by phosphoribosylaminoimidazolecarboxamide formyltransferase / IMP cyclohydrolase: ATIC (136164938).
* IMP <=> Xanthosine 5'-phosphate. IMP + NAD+ + H2O <=> Xanthosine 5'-phosphate + NADH + H+ (R01130, EC 1.1.1.205). Catalysed by IMP dehydrogenase: IMPDH2 (136166846), IMPDH1 (136170491).
* Xanthosine 5'-phosphate <=> Xanthine. Xanthosine 5'-phosphate + Diphosphate <=> Xanthine + 5-Phospho-alpha-D-ribose 1-diphosphate (R02142, EC 2.4.2.8). Catalysed by hypoxanthine phosphoribosyltransferase: HPRT1 (136153700), 136163654.
* Xanthosine 5'-phosphate <=> Xanthosine. Xanthosine 5'-phosphate + H2O <=> Xanthosine + Orthophosphate (R02719, EC 3.1.3.5). Catalysed by 5'-nucleotidase: NT5M (136148876), NT5C (136149017), NT5C1A (136153737), NT5C2 (136160097), NT5C1B (136163855), NT5DC4 (136163995); 5'-nucleotidase: NT5E (136150753).
* Xanthosine <=> Xanthine. Xanthosine + Orthophosphate <=> Xanthine + alpha-D-Ribose 1-phosphate (R02297, EC 2.4.2.1). Catalysed by purine-nucleoside phosphorylase: PNP (136171777).
* AMP <=> ADP. Nucleoside triphosphate + AMP <=> NDP + ADP (R00333, EC 2.7.4.10). Catalysed by nucleoside-triphosphate--adenylate kinase: AK3 (136148563).
* L-Asparagine <=> L-Aspartate. L-Asparagine + H2O <=> L-Aspartate + Ammonia (R00485, EC 3.5.1.1). Catalysed by L-asparaginase / beta-aspartyl-peptidase: ASRGL1 (136169621).
* Sulfate <=> Adenylyl sulfate. ATP + Sulfate <=> Diphosphate + Adenylyl sulfate (R00529, EC 2.7.7.4). Catalysed by 3'-phosphoadenosine 5'-phosphosulfate synthase: PAPSS1 (136147835), PAPSS2 (136159951).
* L-Asparagine <=> L-Aspartate. ATP + L-Aspartate + L-Glutamine + H2O <=> AMP + Diphosphate + L-Asparagine + L-Glutamate (R00578, EC 6.3.5.4). Catalysed by asparagine synthase (glutamine-hydrolysing): ASNS (136170808).
* N-Acetylornithine <=> L-Ornithine. N-Acetylornithine + H2O <=> Acetate + L-Ornithine (R00669, EC 3.5.1.14). Catalysed by aminoacylase: ACY1 (136166775).
* (S)-Lactate <=> Pyruvate. (S)-Lactate + NAD+ <=> Pyruvate + NADH + H+ (R00703, EC 1.1.1.27). Catalysed by L-lactate dehydrogenase: LDHAL6B (136163301), 136168730, 136169496, LDHB (136171688).
* Ethanol <=> Acetaldehyde. Ethanol + NADP+ <=> Acetaldehyde + NADPH + H+ (R00746, EC 1.1.1.2). Catalysed by alcohol dehydrogenase (NADP+): AKR1A1 (136152711).
* Ethanol <=> Acetaldehyde. Ethanol + NAD+ <=> Acetaldehyde + NADH + H+ (R00754, EC 1.1.1.1). Catalysed by S-(hydroxymethyl)glutathione dehydrogenase / alcohol dehydrogenase: 136147838; alcohol dehydrogenase 1/7: 136147841; alcohol dehydrogenase 6: 136147877.
* 5-Phosphoribosylamine <=> 5-Phospho-alpha-D-ribose 1-diphosphate. 5-Phosphoribosylamine + Diphosphate + L-Glutamate <=> L-Glutamine + 5-Phospho-alpha-D-ribose 1-diphosphate + H2O (R01072, EC 2.4.2.14). Catalysed by amidophosphoribosyltransferase: PPAT (136153079).
* L-Leucine <=> 4-Methyl-2-oxopentanoate. L-Leucine + 2-Oxoglutarate <=> 4-Methyl-2-oxopentanoate + L-Glutamate (R01090, EC 2.6.1.42). Catalysed by branched-chain amino acid aminotransferase: BCAT2, BCAT1.
* Butanoyl-CoA <=> Crotonoyl-CoA. Butanoyl-CoA + FAD <=> FADH2 + Crotonoyl-CoA (R01175, EC 1.3.3.6, 1.3.8.1, 1.3.8.7). Catalysed by acyl-CoA oxidase: ACOX1, ACOX3; butyryl-CoA dehydrogenase: ACADS (136145624); acyl-CoA dehydrogenase: ACADM (136150110); short-chain 2-methylacyl-CoA dehydrogenase: ACADSB (136160188).
* alpha-D-Glucose <=> beta-D-Glucose (R01602, EC 5.1.3.3). Catalysed by aldose 1-epimerase: GALM (136164455).
* beta-D-Glucose <=> beta-D-Glucose 6-phosphate. ATP + beta-D-Glucose <=> ADP + beta-D-Glucose 6-phosphate (R01600, EC 2.7.1.1, 2.7.1.2). Catalysed by hexokinase: HK1, HKDC1, HK2, HK3; glucokinase: GCK.
* beta-D-Glucose <=> beta-D-Glucose 6-phosphate. beta-D-Glucose + ADP <=> beta-D-Glucose 6-phosphate + AMP (R09086, EC 2.7.1.147). Catalysed by ADP-dependent glucokinase: ADPGK (136172371).
* alpha-D-Glucose <=> alpha-D-Glucose 6-phosphate. ATP + alpha-D-Glucose <=> ADP + alpha-D-Glucose 6-phosphate (R01786, EC 2.7.1.1, 2.7.1.2). Catalysed by hexokinase: HK1, HKDC1, HK2, HK3; glucokinase: GCK.
* (S)-3-Hydroxybutanoyl-CoA <=> Acetoacetyl-CoA. (S)-3-Hydroxybutanoyl-CoA + NAD+ <=> Acetoacetyl-CoA + NADH + H+ (R01975, EC 1.1.1.35). Catalysed by 3-hydroxyacyl-CoA dehydrogenase: HADH (136147846); enoyl-CoA hydratase / 3-hydroxyacyl-CoA dehydrogenase / 3,2-trans-enoyl-CoA isomerase: EHHADH (136173704).
* 2-Hexaprenyl-3-methyl-5-hydroxy-6-methoxy-1,4-benzoquinone <=> Ubiquinone-6. 2-Hexaprenyl-3-methyl-5-hydroxy-6-methoxy-1,4-benzoquinone + S-Adenosyl-L-methionine <=> Ubiquinone-6 + S-Adenosyl-L-homocysteine (R02175, EC 2.1.1.64). Catalysed by polyprenyldihydroxybenzoate methyltransferase / 3-demethylubiquinol 3-O-methyltransferase: COQ3.
* Bilirubin <=> Bilirubin beta-diglucuronide. 2 UDP-glucuronate + Bilirubin <=> 2 UDP + Bilirubin beta-diglucuronide (R02389, EC 2.4.1.17). Catalysed by glucuronosyltransferase: 136152637, 136152651, 136152659, 136152689, 136164920.
* Bilirubin beta-diglucuronide <=> D-Urobilinogen. Bilirubin beta-diglucuronide + 2 H2O + 3 Reduced acceptor <=> D-Urobilinogen + 2 D-Glucuronate + 3 Acceptor (R04979, EC 3.2.1.31). Catalysed by beta-glucuronidase: GUSB (136160727).
* Bilirubin <=> Biliverdin. Bilirubin + NAD+ <=> Biliverdin + NADH + H+ (R02391, EC 1.3.1.24). Catalysed by biliverdin reductase: BLVRA (136170515); biliverdin reductase / flavin reductase: BLVRB (136158780).
* Bilirubin <=> Biliverdin. Bilirubin + NADP+ <=> Biliverdin + NADPH + H+ (R02393, EC 1.3.1.24). Catalysed by biliverdin reductase: BLVRA; biliverdin reductase / flavin reductase: BLVRB.
* Prunasin <=> Mandelonitrile. Prunasin + H2O <=> Mandelonitrile + D-Glucose (R02558, EC 3.2.1.21). Catalysed by beta-glucosidase: 136147905.
* Long-chain acyl-CoA <=> Long-chain fatty acid. Long-chain acyl-CoA + H2O <=> Long-chain fatty acid + CoA (R09450, EC 3.1.2.2). Catalysed by acyl-coenzyme A thioesterase 1/2/4: 136171497, 136171498; acyl-coenzyme A thioesterase THEM4: THEM4 (136145567); acyl-coenzyme A thioesterase 7: ACOT7 (136169080); acyl-coenzyme A thioesterase THEM5: THEM5 (136176781).
* Long-chain acyl-CoA <=> Long-chain alcohol. Long-chain acyl-CoA + 2 NADPH + 2 H+ <=> Long-chain alcohol + 2 NADP+ + CoA (R10104, EC 1.2.1.84). Catalysed by alcohol-forming fatty acyl-CoA reductase: FAR2 (136159463), FAR1 (136174020).
* Prunasin <=> Amygdalin. Prunasin + D-Glucose <=> Amygdalin + H2O (R02985, EC 3.2.1.21). Catalysed by beta-glucosidase: 136147905.
* (S)-3-Hydroxybutanoyl-CoA <=> Crotonoyl-CoA. (S)-3-Hydroxybutanoyl-CoA <=> Crotonoyl-CoA + H2O (R03026, EC 4.2.1.17). Catalysed by enoyl-CoA hydratase: ECHS1 (136160231); enoyl-CoA hydratase / 3-hydroxyacyl-CoA dehydrogenase / 3,2-trans-enoyl-CoA isomerase: EHHADH; enoyl-CoA hydratase / long-chain 3-hydroxyacyl-CoA dehydrogenase: HADHA (136163895).
* (S)-2-Methylbutanoyl-CoA <=> 2-Methylbut-2-enoyl-CoA. (S)-2-Methylbutanoyl-CoA + Acceptor <=> 2-Methylbut-2-enoyl-CoA + Reduced acceptor (R03172, EC 1.3.8.1, 1.3.8.5, 1.3.8.7). Catalysed by butyryl-CoA dehydrogenase: ACADS; acyl-CoA dehydrogenase: ACADM; short-chain 2-methylacyl-CoA dehydrogenase: ACADSB.
* Links (S)-2-Methylbutanoyl-CoA and CoA. (S)-2-Methylbutanoyl-CoA + Enzyme N6-(dihydrolipoyl)lysine <=> CoA + [Dihydrolipoyllysine-residue (2-methylpropanoyl)transferase] S-(2-methylbutanoyl)dihydrolipoyllysine (R03174, EC 2.3.1.168). Catalysed by 2-oxoisovalerate dehydrogenase E2 component (dihydrolipoyl transacylase): DBT (136148451).
* Lathosterol <=> 5alpha-Cholest-8-en-3beta-ol (R03353, EC 5.3.3.5). Catalysed by cholestenol Delta-isomerase: EBP.
* Calcidiol <=> Vitamin D3. Calcidiol + [Oxidized NADPH---hemoprotein reductase] + H2O <=> Vitamin D3 + [Reduced NADPH---hemoprotein reductase] + Oxygen (R03611, EC 1.14.14.24). Catalysed by vitamin D 25-hydroxylase: CYP2R1 (136174378).
* 5-Phosphoribosylamine <=> 5'-Phosphoribosylglycinamide. ATP + 5-Phosphoribosylamine + Glycine <=> ADP + Orthophosphate + 5'-Phosphoribosylglycinamide (R04144, EC 6.3.4.13). Catalysed by phosphoribosylamine--glycine ligase / phosphoribosylglycinamide formyltransferase / phosphoribosylformylglycinamidine cyclo-ligase: GART (136152312).
* 5'-Phosphoribosylglycinamide <=> 5'-Phosphoribosyl-N-formylglycinamide. 10-Formyltetrahydrofolate + 5'-Phosphoribosylglycinamide <=> Tetrahydrofolate + 5'-Phosphoribosyl-N-formylglycinamide (R04325, EC 2.1.2.2). Catalysed by phosphoribosylamine--glycine ligase / phosphoribosylglycinamide formyltransferase / phosphoribosylformylglycinamidine cyclo-ligase: GART.
* 5'-Phosphoribosyl-N-formylglycinamide <=> 2-(Formamido)-N1-(5'-phosphoribosyl)acetamidine. ATP + 5'-Phosphoribosyl-N-formylglycinamide + L-Glutamine + H2O <=> ADP + Orthophosphate + 2-(Formamido)-N1-(5'-phosphoribosyl)acetamidine + L-Glutamate (R04463, EC 6.3.5.3). Catalysed by phosphoribosylformylglycinamidine synthase: PFAS (136149867).
* 2-(Formamido)-N1-(5'-phosphoribosyl)acetamidine <=> Aminoimidazole ribotide. ATP + 2-(Formamido)-N1-(5'-phosphoribosyl)acetamidine <=> ADP + Orthophosphate + Aminoimidazole ribotide (R04208, EC 6.3.3.1). Catalysed by phosphoribosylamine--glycine ligase / phosphoribosylglycinamide formyltransferase / phosphoribosylformylglycinamidine cyclo-ligase: GART.
* 1-(5-Phospho-D-ribosyl)-5-amino-4-imidazolecarboxylate <=> Aminoimidazole ribotide. 1-(5-Phospho-D-ribosyl)-5-amino-4-imidazolecarboxylate <=> Aminoimidazole ribotide + CO2 (R04209, EC 4.1.1.21). Catalysed by phosphoribosylaminoimidazole carboxylase / phosphoribosylaminoimidazole-succinocarboxamide synthase: PAICS (136153078).
* 1-(5-Phospho-D-ribosyl)-5-amino-4-imidazolecarboxylate <=> 1-(5'-Phosphoribosyl)-5-amino-4-(N-succinocarboxamide)-imidazole. ATP + 1-(5-Phospho-D-ribosyl)-5-amino-4-imidazolecarboxylate + L-Aspartate <=> ADP + Orthophosphate + 1-(5'-Phosphoribosyl)-5-amino-4-(N-succinocarboxamide)-imidazole (R04591, EC 6.3.2.6). Catalysed by phosphoribosylaminoimidazole carboxylase / phosphoribosylaminoimidazole-succinocarboxamide synthase: PAICS.
* 1-(5'-Phosphoribosyl)-5-amino-4-(N-succinocarboxamide)-imidazole <=> 1-(5'-Phosphoribosyl)-5-amino-4-imidazolecarboxamide. 1-(5'-Phosphoribosyl)-5-amino-4-(N-succinocarboxamide)-imidazole <=> Fumarate + 1-(5'-Phosphoribosyl)-5-amino-4-imidazolecarboxamide (R04559, EC 4.3.2.2). Catalysed by adenylosuccinate lyase: ADSL (136174325).
* 1-(5'-Phosphoribosyl)-5-amino-4-imidazolecarboxamide <=> 1-(5'-Phosphoribosyl)-5-formamido-4-imidazolecarboxamide. 10-Formyltetrahydrofolate + 1-(5'-Phosphoribosyl)-5-amino-4-imidazolecarboxamide <=> Tetrahydrofolate + 1-(5'-Phosphoribosyl)-5-formamido-4-imidazolecarboxamide (R04560, EC 2.1.2.3). Catalysed by phosphoribosylaminoimidazolecarboxamide formyltransferase / IMP cyclohydrolase: ATIC.
* (2S,3S)-3-Hydroxy-2-methylbutanoyl-CoA <=> 2-Methylacetoacetyl-CoA. (2S,3S)-3-Hydroxy-2-methylbutanoyl-CoA + NAD+ <=> 2-Methylacetoacetyl-CoA + NADH + H+ (R04203, EC 1.1.1.178, 1.1.1.35). Catalysed by 3-hydroxyacyl-CoA dehydrogenase: HADH; enoyl-CoA hydratase / 3-hydroxyacyl-CoA dehydrogenase / 3,2-trans-enoyl-CoA isomerase: EHHADH; 3-hydroxyacyl-CoA dehydrogenase / 3-hydroxy-2-methylbutyryl-CoA dehydrogenase: HSD17B10 (136153471).
* (2S,3S)-3-Hydroxy-2-methylbutanoyl-CoA <=> 2-Methylbut-2-enoyl-CoA. (2S,3S)-3-Hydroxy-2-methylbutanoyl-CoA <=> 2-Methylbut-2-enoyl-CoA + H2O (R04204, EC 4.2.1.17). Catalysed by enoyl-CoA hydratase: ECHS1; enoyl-CoA hydratase / 3-hydroxyacyl-CoA dehydrogenase / 3,2-trans-enoyl-CoA isomerase: EHHADH; enoyl-CoA hydratase / long-chain 3-hydroxyacyl-CoA dehydrogenase: HADHA.
* Lathosterol <=> 7-Dehydrocholesterol. Lathosterol + 2 Ferrocytochrome b5 + Oxygen + 2 H+ <=> 7-Dehydrocholesterol + 2 Ferricytochrome b5 + 2 H2O (R07215, EC 1.14.19.20). Catalysed by Delta7-sterol 5-desaturase: SC5D.
* 1,7-Dimethylxanthine <=> Caffeine. Caffeine + NADPH + Oxygen + H+ <=> 1,7-Dimethylxanthine + NADP+ + Formaldehyde + H2O (R07939, EC 1.14.14.1). Catalysed by cytochrome P450 family 1 subfamily A2: CYP1A2 (136147208).
* 1,7-Dimethylxanthine <=> 5-Acetylamino-6-formylamino-3-methyluracil (R07940, EC 2.3.1.5). Catalysed by arylamine N-acetyltransferase: 136176713.
* 1,7-Dimethylxanthine <=> 1,7-Dimethyluric acid. 1,7-Dimethylxanthine + Oxygen + H2O <=> 1,7-Dimethyluric acid + Hydrogen peroxide (R07977, EC 1.17.3.2). Catalysed by xanthine dehydrogenase/oxidase: XDH (136162983).
* alpha-D-Glucose <=> alpha-D-Glucose 6-phosphate. alpha-D-Glucose + ADP <=> alpha-D-Glucose 6-phosphate + AMP (R09085, EC 2.7.1.147). Catalysed by ADP-dependent glucokinase: ADPGK.
* Very-long-chain (3R)-3-hydroxyacyl-CoA <=> Very-long-chain 3-oxoacyl-CoA. Very-long-chain (3R)-3-hydroxyacyl-CoA + NADP+ <=> Very-long-chain 3-oxoacyl-CoA + NADPH + H+ (R10826, EC 1.1.1.330). Catalysed by 17beta-estradiol 17-dehydrogenase / very-long-chain 3-oxoacyl-CoA reductase: 136158820, HSD17B12 (136174370).
* Very-long-chain (3R)-3-hydroxyacyl-CoA <=> Very-long-chain trans-2,3-dehydroacyl-CoA. Very-long-chain (3R)-3-hydroxyacyl-CoA <=> Very-long-chain trans-2,3-dehydroacyl-CoA + H2O (R10827, EC 4.2.1.134). Catalysed by very-long-chain (3R)-3-hydroxyacyl-CoA dehydratase: HACD4 (136148445), HACD1 (136159228), HACD3 (136171613), HACD2 (136173393).
* Very-long-chain trans-2,3-dehydroacyl-CoA <=> Very-long-chain acyl-CoA. Very-long-chain acyl-CoA + NADP+ <=> Very-long-chain trans-2,3-dehydroacyl-CoA + NADPH + H+ (R10828, EC 1.3.1.93). Catalysed by very-long-chain enoyl-CoA reductase: TECR (136155633).
* UDP-glucose <=> D-Glucose 1-phosphate. UDP-glucose + H2O <=> UMP + D-Glucose 1-phosphate (R00287, EC 3.6.1.9). Catalysed by ectonucleotide pyrophosphatase/phosphodiesterase family member 1/3: ENPP3 (136163361), ENPP1 (136165229).
* UDP-glucose <=> D-Glucose 1-phosphate. UTP + D-Glucose 1-phosphate <=> Diphosphate + UDP-glucose (R00289, EC 2.7.7.9). Catalysed by UTP--glucose-1-phosphate uridylyltransferase: UGP2 (136164296).
* UDP-glucose <=> Amylose. UDP-glucose + Amylose <=> UDP + Amylose (R00292, EC 2.4.1.11). Catalysed by glycogen synthase: GYS2 (136159510), GYS1 (136161524); glycogenin: GYG2 (136154311), GYG1 (136173265).
* D-Fructose <=> D-Fructose 6-phosphate. ATP + D-Fructose <=> ADP + D-Fructose 6-phosphate (R00760, EC 2.7.1.1). Catalysed by hexokinase: HK1, HKDC1, HK2, HK3.
* Sucrose <=> D-Fructose. Sucrose + H2O <=> D-Fructose + D-Glucose (R00801, EC 3.2.1.10, 3.2.1.20, 3.2.1.48). Catalysed by sucrase-isomaltase: SI (136173261); maltase-glucoamylase: MGAM (136170351), 136170352; lysosomal alpha-glucosidase: GAA (136149649); neutral alpha-glucosidase C: GANC (136172195).
* (S)-3-Methyl-2-oxopentanoic acid + Enzyme N6-(lipoyl)lysine <=> [Dihydrolipoyllysine-residue (2-methylpropanoyl)transferase] S-(2-methylbutanoyl)dihydrolipoyllysine + CO2 (R04225, EC 1.2.4.4). Catalysed by 2-oxoisovalerate dehydrogenase E1 component subunit alpha: BCKDHA (136161365); 2-oxoisovalerate dehydrogenase E1 component subunit beta: BCKDHB (136150654).
* Episterol + 2 Ferrocytochrome b5 + Oxygen + 2 H+ <=> 5,7,24(28)-Ergostatrienol + 2 Ferricytochrome b5 + 2 H2O (R07505). Catalysed by Delta7-sterol 5-desaturase: SC5D.
* Enzyme N6-(dihydrolipoyl)lysine + NAD+ <=> Enzyme N6-(lipoyl)lysine + NADH + H+ (R07618, EC 1.8.1.4). Catalysed by dihydrolipoyl dehydrogenase: 136164576, DLD.

Other genes on the map:
* PDHX (136174106): dihydrolipoamide dehydrogenase-binding protein of pyruvate dehydrogenase complex [K13997]
* BPNT2 (136144682): Golgi-resident PAP phosphatase [K15759; EC 3.1.3.7]

Modules complete in this genome:
* C10-C20 isoprenoid biosynthesis, non-plant eukaryotes (M00367)
* C5 isoprenoid biosynthesis, mevalonate pathway (M00095)
* Heme biosynthesis, animals and fungi, glycine => heme (M00868)
